Pentose phosphate pathway in Bacillus subtilis subsp. subtilis str. 168
Subsystem of kl2_transposed_filled_constrained (YahyaFarooqi/AntiGEM), a genome-scale metabolic model of Bacillus subtilis subsp. subtilis str. 168. It holds 7 reactions and 5 genes.
The model file names no subsystems; reactions are grouped by the subsystem or pathway that their identifiers have in BiGG, VMH, KEGG or MetaCyc, so a group may be only a fragment of its pathway.

- D-Glucose 6-phosphate + Nicotinamide adenine dinucleotide phosphate -> 6-phospho-D-glucono-1,5-lactone + H+ + Nicotinamide adenine dinucleotide phosphate - reduced in the cytosol. Glucose 6-phosphate dehydrogenase (EC 1.1.1.363, 1.1.1.49), encoded by zwf.
- 6-phospho-D-glucono-1,5-lactone + H2O -> 6-Phospho-D-gluconate + H+ in the cytosol. 6-phosphogluconolactonase (EC 3.1.1.31), no gene assigned.
- 6-Phospho-D-gluconate + Nicotinamide adenine dinucleotide phosphate -> CO2 + Nicotinamide adenine dinucleotide phosphate - reduced + D-Ribulose 5-phosphate in the cytosol. Phosphogluconate dehydrogenase (EC 1.1.1.44, 1.1.1.351), encoded by gndA.
- D-Ribulose 5-phosphate -> Alpha-D-Ribose 5-phosphate in the cytosol. Ribose-5-phosphate isomerase (EC 5.3.1.6), encoded by rpiB.
- Alpha-D-Ribose 5-phosphate + D-Xylulose 5-phosphate -> Glyceraldehyde 3-phosphate + Sedoheptulose 7-phosphate in the cytosol. Transketolase (EC 2.2.1.1), encoded by tktA.
- Glyceraldehyde 3-phosphate + Sedoheptulose 7-phosphate -> D-Erythrose 4-phosphate + D-Fructose 6-phosphate in the cytosol. Transaldolase (EC 2.2.1.2), encoded by tal.
- D-Fructose 6-phosphate + Glyceraldehyde 3-phosphate -> D-Erythrose 4-phosphate + D-Xylulose 5-phosphate in the cytosol. Transketolase (EC 2.2.1.1), encoded by tktA.